Galactose metabolism in Fructilactobacillus fructivorans
Subsystem of Lactobacillus fructivorans strain DSM 20350 (Tjmoutinho/Lactobacillus), a genome-scale metabolic model of Fructilactobacillus fructivorans. It holds 9 reactions and 7 genes.
The model file names no subsystems; reactions are grouped by the subsystem or pathway that their identifiers have in BiGG, VMH, KEGG or MetaCyc, so a group may be only a fragment of its pathway.

1. UTP:D-Tagatose 6-phosphate 1-phosphotransferase, EC 2.7.1.11
   UTP + D-Tagatose 6-phosphate <=> UDP + H+ + D-Tagatose 1,6-biphosphate  (cytosol)
   Genes: 1614_._10_._peg_._401 or 1614_._10_._peg_._656

2. CTP:D-Tagatose 6-phosphate 1-phosphotransferase, EC 2.7.1.11
   CTP + D-Tagatose 6-phosphate <=> H+ + CDP + D-Tagatose 1,6-biphosphate  (cytosol)
   Genes: 1614_._10_._peg_._401 or 1614_._10_._peg_._656

3. ATP:D-tagatose-6-phosphate 1-phosphotransferase, EC 2.7.1.11, 2.7.1.144, 2.7.1.56
   ATP + D-Tagatose 6-phosphate <=> ADP + H+ + D-Tagatose 1,6-biphosphate  (cytosol)
   Genes: (1614_._10_._peg_._401 or 1614_._10_._peg_._656) or 1614_._10_._peg_._1119

4. ITP:D-Tagatose 6-phosphate 1-phosphotransferase, EC 2.7.1.11
   ITP + D-Tagatose 6-phosphate <=> H+ + IDP + D-Tagatose 1,6-biphosphate  (cytosol)
   Genes: 1614_._10_._peg_._401 or 1614_._10_._peg_._656

5. UDPglucose 4-epimerase, EC 5.1.3.2
   UDP-glucose <=> UDP-galactose  (cytosol)
   Genes: 1614_._10_._peg_._214

6. UDP-D-galactopyranose furanomutase, EC 5.4.99.9
   UDP-galactose <=> UDP-D-galacto-1,4-furanose  (cytosol)
   Genes: 1614_._10_._peg_._1395

7. UTP:alpha-D-galactose-1-phosphate uridylyltransferase, EC 2.7.7.10
   UTP + D-Galactose 1-phosphate <=> PPi + UDP-galactose  (cytosol)
   Genes: 1614_._10_._peg_._1120

8. sucrose glucohydrolase, EC 3.2.1.10, 3.2.1.20, 3.2.1.48
   H2O + Sucrose => D-Glucose + D-Fructose  (cytosol)
   Genes: 1614_._10_._peg_._1118

9. ATP:D-galactose 1-phosphotransferase, EC 2.7.1.6
   ATP + Galactose <=> ADP + H+ + D-Galactose 1-phosphate  (cytosol)
   Genes: 1614_._10_._peg_._1119